Amino sugar and nucleotide sugar metabolism in Staphylococcus epidermidis
Subsystem of 1282.4634 (emmamglass/PATHGENN), a genome-scale metabolic model of Staphylococcus epidermidis. It holds 13 reactions and 14 genes.
The model file names no subsystems; reactions are grouped by the subsystem or pathway that their identifiers have in BiGG, VMH, KEGG or MetaCyc, so a group may be only a fragment of its pathway.
Gene identifiers with a prefix, such as ser:SERP1290, appear to be sequence matches in KEGG and can belong to other species.

1. Protein-N(pai)-phosphohistidine:sugar N(pai)-phosphotransferase, EC 2.7.1.69
   N-Acetyl-beta-D-glucosamine + Protein N-pros-phosphohistidine <=> N-Acetyl-D-glucosamine 6-phosphate + Protein histidine  (cytosol)
   Genes: ser:SERP1290

2. N-Acetyl-D-glucosamine-6-phosphate amidohydrolase, EC 3.5.1.25
   H2O + N-Acetyl-D-glucosamine 6-phosphate <=> Acetate + D-Glucosamine phosphate  (cytosol)
   Genes: ser:SERP0360

3. Phosphoglucosamine Mutase, EC 5.4.2.10
   D-Glucosamine phosphate <=> D-Glucosamine1-phosphate  (cytosol)
   Genes: ser:SERP1762

4. Glucosamine-1-Phosphate N-Acetyltransferase, EC 2.3.1.157
   D-Glucosamine1-phosphate + Acetyl-CoA => CoA + H+ + N-Acetyl-D-glucosamine1-phosphate  (cytosol)
   Genes: ser:SERP0137

5. Udp-N-Acetylglucosamine Diphosphorylase, EC 2.7.7.23
   UTP + N-Acetyl-D-glucosamine1-phosphate <=> PPi + UDP-N-acetylglucosamine  (cytosol)
   Genes: pmq:PM3016_6624 or ser:SERP0137

6. Phosphoenolpyruvate:Udp-N-Acetyl-D-Glucosamine 1-Carboxyvinyl-Transferase, EC 2.5.1.7
   UDP-N-acetylglucosamine + Phosphoenolpyruvate => UDP-N-acetylglucosamine enolpyruvate + Phosphate  (cytosol)
   Genes: ser:SERP1706 or ser:SERP1731

7. UDP-N-acetylmuramate:NADP+ oxidoreductase, EC 1.1.1.158, 1.3.1.98
   UDP-MurNAc + NADP <=> NADPH + H+ + UDP-N-acetylglucosamine enolpyruvate  (cytosol)
   Genes: sep:SE0520

8. UDP-N-acetylmuramate:NADP+ oxidoreductase, EC 1.1.1.158, 1.3.1.98
   UDP-MurNAc + NAD <=> NADH + H+ + UDP-N-acetylglucosamine enolpyruvate  (cytosol)
   Genes: sep:SE0520

9. UDP-N-acetyl-D-glucosamine 2-epimerase, EC 5.1.3.14
   UDP-N-acetylglucosamine <=> UDP-N-acetyl-D-mannosamine  (cytosol)
   Genes: sep:SE1708

10. D-Glucosamine-6-Phosphate Aminohydrolase (Ketol Isomerizing), EC 3.5.99.6
   H2O + D-Glucosamine phosphate <=> NH3 + 6-O-phosphonato-beta-D-fructofuranose  (cytosol)
   Genes: sep:SE0340 or sbac:BVH56_02370

11. N-Acetylmuramate 6-Phosphate Hydro-Lyase (N-Acetyl-D-Glucosamine 6-Phosphate Forming), EC 4.2.1.126
   2-acetamido-3-O-[(1R)-1-carboxylatoethyl]-2-deoxy-6-O-phosphonato-beta-D-glucopyranose + H2O <=> D-Lactate + N-Acetyl-D-glucosamine 6-phosphate  (cytosol)
   Genes: ser:SERP1899

12. Protein-N(pai)-phosphohistidine:sugar N(pai)-phosphotransferase, EC 2.7.1.69
   N-Acetylmuramate + Protein N-pros-phosphohistidine <=> Protein histidine + 2-acetamido-3-O-[(1R)-1-carboxylatoethyl]-2-deoxy-6-O-phosphonato-beta-D-glucopyranose  (cytosol)
   Genes: ser:SERP0998

13. Udp-4-Deoxy-4-Formamido-L-Arabinose:Undecaprenyl-Phosphate 4-Deoxy-4-Formamido-L-Arabinosyltransferase, EC 2.4.2.-, 2.7.8.30
   UDP-L-Ara4FN + H+ + Undecaprenylphosphate <=> Undecaprenyl phosphate alpha-L-Ara4FN + UDP  (cytosol)
   Genes: dav:DESACE_07045